# Nucleotide metabolism - Halobacillus salinarum
KEGG pathway hsan01232
Organism: Halobacillus salinarum (Prokaryotes > Bacteria > Bacilli > Halobacillus)
Derived from the reference map by orthology, which does not show that the pathway is active here.
Only part of this genome's gene assignments is listed here.
Class: Pathway map

Deoxyribonucleotide biosynthesis, ADP/GDP/CDP/UDP => dATP/dGTP/dCTP/dUTP (module M00053, complete in this genome)
(1) ADP => dADP. dADP + Thioredoxin disulfide + H2O <=> Thioredoxin + ADP (R02017, EC 1.17.4.1). Catalysed by ribonucleoside-diphosphate reductase alpha chain: MUN89_00045; ribonucleoside-diphosphate reductase beta chain: MUN89_00050.
(2) dADP <=> dATP. ATP + dADP <=> ADP + dATP (R01137, EC 2.7.4.6). Catalysed by nucleoside-diphosphate kinase: ndk (MUN89_12090).
(3) New starting compound: GDP => dGDP. dGDP + Thioredoxin disulfide + H2O <=> GDP + Thioredoxin (R02019, EC 1.17.4.1). Catalysed by ribonucleoside-diphosphate reductase alpha chain: MUN89_00045; ribonucleoside-diphosphate reductase beta chain: MUN89_00050.
(4) dGDP <=> dGTP. ATP + dGDP <=> ADP + dGTP (R01857, EC 2.7.4.6). Catalysed by nucleoside-diphosphate kinase: ndk.
(5) New starting compound: CDP => dCDP. dCDP + Thioredoxin disulfide + H2O <=> Thioredoxin + CDP (R02024, EC 1.17.4.1). Catalysed by ribonucleoside-diphosphate reductase alpha chain: MUN89_00045; ribonucleoside-diphosphate reductase beta chain: MUN89_00050.
(6) dCDP <=> dCTP. ATP + dCDP <=> ADP + dCTP (R02326, EC 2.7.4.6). Catalysed by nucleoside-diphosphate kinase: ndk.
(7) New starting compound: UDP <=> dUDP. dUDP + Thioredoxin disulfide + H2O <=> Thioredoxin + UDP (R02018, EC 1.17.4.1). Catalysed by ribonucleoside-diphosphate reductase alpha chain: MUN89_00045; ribonucleoside-diphosphate reductase beta chain: MUN89_00050.
(8) dUDP <=> dUTP. ATP + dUDP <=> ADP + dUTP (R02331, EC 2.7.4.6). Catalysed by nucleoside-diphosphate kinase: ndk.

Guanine ribonucleotide biosynthesis, IMP => GDP,GTP (module M00050, complete in this genome)
(1) IMP => Xanthosine 5'-phosphate. IMP + NAD+ + H2O <=> Xanthosine 5'-phosphate + NADH + H+ (R01130, EC 1.1.1.205). Catalysed by IMP dehydrogenase: guaB (MUN89_01885).
(2) Xanthosine 5'-phosphate => GMP. ATP + Xanthosine 5'-phosphate + Ammonia <=> AMP + Diphosphate + GMP (R01230, EC 6.3.5.2). Catalysed by GMP synthase (glutamine-hydrolysing): guaA (MUN89_19920). Alternatively: ATP + Xanthosine 5'-phosphate + L-Glutamine + H2O <=> AMP + Diphosphate + GMP + L-Glutamate (R01231, EC 6.3.5.2). Catalysed by GMP synthase (glutamine-hydrolysing): guaA.
(3) GMP <=> GDP. ATP + GMP <=> ADP + GDP (R00332, EC 2.7.4.8). Catalysed by guanylate kinase: gmk (MUN89_14280).
(4) GDP <=> GTP. ATP + GDP <=> ADP + GTP (R00330, EC 2.7.4.6). Catalysed by nucleoside-diphosphate kinase: ndk.

Pyrimidine ribonucleotide biosynthesis, UMP => UDP/UTP,CDP/CTP (module M00052, complete in this genome)
(1) UMP <=> UDP. ATP + UMP <=> ADP + UDP (R00158, EC 2.7.4.22). Catalysed by uridylate kinase: pyrH (MUN89_13840), pyrH (MUN89_16865).
(2) UDP <=> UTP. ATP + UDP <=> ADP + UTP (R00156, EC 2.7.4.6). Catalysed by nucleoside-diphosphate kinase: ndk.
(3) UTP => CTP. ATP + UTP + Ammonia <=> ADP + Orthophosphate + CTP (R00571, EC 6.3.4.2). Catalysed by CTP synthase: MUN89_05080. Alternatively: ATP + UTP + L-Glutamine + H2O <=> ADP + Orthophosphate + CTP + L-Glutamate (R00573, EC 6.3.4.2). Catalysed by CTP synthase: MUN89_05080.
(4) CTP <=> CDP. ATP + CDP <=> ADP + CTP (R00570, EC 2.7.4.6). Catalysed by nucleoside-diphosphate kinase: ndk.

Pyrimidine deoxyribonucleotide biosynthesis, UDP => dTTP (module M00938, partly present)
(1) UDP <=> dUDP. Reaction R02018 (MUN89_00045, MUN89_00050), as in step 7 of module M00053.
(2) dUDP <=> dUTP. Reaction R02331 (ndk), as in step 8 of module M00053.
(3) dUTP => dUMP. Reaction R02100.
(4) dUMP => dTMP. dUMP + 5,10-Methylenetetrahydrofolate <=> Dihydrofolate + dTMP (R02101, EC 2.1.1.45). Catalysed by thymidylate synthase: MUN89_12425.
(5) dTMP => dTDP. ATP + dTMP <=> ADP + dTDP (R02094, EC 2.7.4.9). Catalysed by dTMP kinase: tmk (MUN89_01635).
(6) dTDP <=> dTTP. ATP + dTDP <=> ADP + dTTP (R02093, EC 2.7.4.6). Catalysed by nucleoside-diphosphate kinase: ndk.

Adenine ribonucleotide degradation, AMP => Urate (module M00958, partly present)
(1) AMP => IMP. Reaction R00181.
(2) IMP => Inosine. IMP + H2O <=> Inosine + Orthophosphate (R01126, EC 3.1.3.5). Catalysed by 2',3'-cyclic-nucleotide 2'-phosphodiesterase / 3'-nucleotidase / 5'-nucleotidase: MUN89_07125.
(3) From the substrate of step 1: AMP => Adenosine. AMP + H2O <=> Adenosine + Orthophosphate (R00183, EC 3.1.3.5). Catalysed by 2',3'-cyclic-nucleotide 2'-phosphodiesterase / 3'-nucleotidase / 5'-nucleotidase: MUN89_07125.
(4) Adenosine => Inosine. Adenosine + H2O <=> Inosine + Ammonia (R01560, EC 3.5.4.4). Catalysed by purine-nucleoside/S-methyl-5'-thioadenosine phosphorylase / adenosine deaminase: pgeF (MUN89_14385).
(5) Inosine <=> Hypoxanthine. Inosine + Orthophosphate <=> Hypoxanthine + alpha-D-Ribose 1-phosphate (R01863, EC 2.4.2.1). Catalysed by purine-nucleoside phosphorylase: MUN89_11720; purine-nucleoside phosphorylase: deoD (MUN89_09150); purine-nucleoside/S-methyl-5'-thioadenosine phosphorylase / adenosine deaminase: pgeF.
(6) Hypoxanthine => Xanthine. Hypoxanthine + NAD+ + H2O <=> Xanthine + NADH + H+ (R01768, EC 1.17.1.4). Catalysed by xanthine dehydrogenase molybdenum-binding subunit: MUN89_17705, MUN89_17715, MUN89_17725.
(7) Xanthine => Urate. Xanthine + NAD+ + H2O <=> Urate + NADH + H+ (R02103, EC 1.17.1.4). Catalysed by xanthine dehydrogenase molybdenum-binding subunit: MUN89_17705, MUN89_17715, MUN89_17725.

Adenine ribonucleotide biosynthesis, IMP => ADP,ATP (module M00049, partly present)
(1) IMP => N6-(1,2-Dicarboxyethyl)-AMP. Reaction R01135.
(2) N6-(1,2-Dicarboxyethyl)-AMP => AMP. N6-(1,2-Dicarboxyethyl)-AMP <=> Fumarate + AMP (R01083, EC 4.3.2.2). Catalysed by adenylosuccinate lyase: purB (MUN89_19885).
(3) AMP <=> ADP. ATP + AMP <=> 2 ADP (R00127, EC 2.7.4.3). Catalysed by adenylate kinase: MUN89_01040, MUN89_15925.
(4) ADP <=> ATP. ATP + NDP <=> ADP + Nucleoside triphosphate (R00331, EC 2.7.4.6). Catalysed by nucleoside-diphosphate kinase: ndk.

Guanine ribonucleotide degradation, GMP => Urate (module M00959, partly present)
(1) GMP => Guanosine. GMP + H2O <=> Guanosine + Orthophosphate (R01227, EC 3.1.3.5). Catalysed by 2',3'-cyclic-nucleotide 2'-phosphodiesterase / 3'-nucleotidase / 5'-nucleotidase: MUN89_07125.
(2) Guanosine <=> Guanine. Guanosine + Orthophosphate <=> Guanine + alpha-D-Ribose 1-phosphate (R02147, EC 2.4.2.1). Catalysed by purine-nucleoside phosphorylase: MUN89_11720; purine-nucleoside phosphorylase: deoD; purine-nucleoside/S-methyl-5'-thioadenosine phosphorylase / adenosine deaminase: pgeF.
(3) Guanine => Xanthine. Reaction R01676.
(4) Xanthine => Urate. Reaction R02103 (MUN89_17705, MUN89_17715, MUN89_17725), as in step 7 of module M00958.

Further reactions
* Adenine <=> AMP. AMP + Diphosphate <=> Adenine + 5-Phospho-alpha-D-ribose 1-diphosphate (R00190, EC 2.4.2.7). Catalysed by adenine phosphoribosyltransferase: MUN89_10415.
* Adenine => Hypoxanthine. Adenine + H2O <=> Hypoxanthine + Ammonia (R01244, EC 3.5.4.2). Catalysed by adenine deaminase: ade (MUN89_18330), MUN89_19830.
* Hypoxanthine => IMP. IMP + Diphosphate <=> Hypoxanthine + 5-Phospho-alpha-D-ribose 1-diphosphate (R01132, EC 2.4.2.8). Catalysed by hypoxanthine phosphoribosyltransferase: hpt (MUN89_01425).
* GMP => IMP. IMP + Ammonia + NADP+ <=> GMP + NADPH + H+ (R01134, EC 1.7.1.7). Catalysed by GMP reductase: guaC (MUN89_12945).
* Deoxyguanosine => dGMP. ATP + Deoxyguanosine <=> ADP + dGMP (R01967, EC 2.7.1.113). Catalysed by deoxyguanosine kinase: MUN89_01835.
* dGMP => Deoxyguanosine. dGMP + H2O <=> Deoxyguanosine + Orthophosphate (R01968, EC 3.1.3.5). Catalysed by 2',3'-cyclic-nucleotide 2'-phosphodiesterase / 3'-nucleotidase / 5'-nucleotidase: MUN89_07125.
* Deoxyguanosine <=> Guanine. Deoxyguanosine + Orthophosphate <=> Guanine + 2-Deoxy-D-ribose 1-phosphate (R01969, EC 2.4.2.1). Catalysed by purine-nucleoside phosphorylase: MUN89_11720; purine-nucleoside phosphorylase: deoD.
* Guanine => GMP. GMP + Diphosphate <=> Guanine + 5-Phospho-alpha-D-ribose 1-diphosphate (R01229, EC 2.4.2.8). Catalysed by hypoxanthine phosphoribosyltransferase: hpt.
* dGMP <=> dGDP. ATP + dGMP <=> ADP + dGDP (R02090, EC 2.7.4.8). Catalysed by guanylate kinase: gmk.
* Uracil => UMP. UMP + Diphosphate <=> Uracil + 5-Phospho-alpha-D-ribose 1-diphosphate (R00966, EC 2.4.2.9). Catalysed by uracil phosphoribosyltransferase: upp (MUN89_05215); pyrimidine operon attenuation protein / uracil phosphoribosyltransferase: pyrR (MUN89_14345).
* UMP => Uridine. UMP + H2O <=> Uridine + Orthophosphate (R00963, EC 3.1.3.5). Catalysed by 2',3'-cyclic-nucleotide 2'-phosphodiesterase / 3'-nucleotidase / 5'-nucleotidase: MUN89_07125.
* Uridine => UMP. ATP + Uridine <=> ADP + UMP (R00964, EC 2.7.1.48). Catalysed by uridine kinase: MUN89_09585, udk (MUN89_10530).
* Uridine => UMP. GTP + Uridine <=> GDP + UMP (R00968, EC 2.7.1.48). Catalysed by uridine kinase: MUN89_09585, udk.
* Uridine <=> Uracil. Uridine + Orthophosphate <=> Uracil + alpha-D-Ribose 1-phosphate (R01876, EC 2.4.2.2). Catalysed by pyrimidine-nucleoside phosphorylase: MUN89_11725.
* CMP => Cytidine. CMP + H2O <=> Cytidine + Orthophosphate (R00511, EC 3.1.3.5). Catalysed by 2',3'-cyclic-nucleotide 2'-phosphodiesterase / 3'-nucleotidase / 5'-nucleotidase: MUN89_07125.
* Cytidine => CMP. ATP + Cytidine <=> ADP + CMP (R00513, EC 2.7.1.48). Catalysed by uridine kinase: MUN89_09585, udk.
* CMP <=> CDP. ATP + CMP <=> ADP + CDP (R00512, EC 2.7.4.25). Catalysed by CMP/dCMP kinase: cmk (MUN89_11995).
* Cytidine => CMP. GTP + Cytidine <=> GDP + CMP (R00517, EC 2.7.1.48). Catalysed by uridine kinase: MUN89_09585, udk.
* Cytidine => Uridine. Cytidine + H2O <=> Uridine + Ammonia (R01878, EC 3.5.4.5). Catalysed by cytidine deaminase: cdd (MUN89_12285).
* Cytidine <=> Cytosine. Cytidine + Orthophosphate <=> Cytosine + alpha-D-Ribose 1-phosphate (R02296, EC 2.4.2.2). Catalysed by pyrimidine-nucleoside phosphorylase: MUN89_11725.
* dCMP => dUMP. dCMP + H2O <=> dUMP + Ammonia (R01663, EC 3.5.4.12). Catalysed by dCMP deaminase: MUN89_10645.
* dUMP => dUDP. ATP + dUMP <=> ADP + dUDP (R02098, EC 2.7.4.9). Catalysed by dTMP kinase: tmk.
* dUMP => Deoxyuridine. dUMP + H2O <=> Deoxyuridine + Orthophosphate (R02102, EC 3.1.3.5). Catalysed by 2',3'-cyclic-nucleotide 2'-phosphodiesterase / 3'-nucleotidase / 5'-nucleotidase: MUN89_07125.
* Deoxyuridine => dUMP. ATP + Deoxyuridine <=> ADP + dUMP (R02099, EC 2.7.1.21). Catalysed by thymidine kinase: MUN89_05130.
* dCMP => Deoxycytidine. dCMP + H2O <=> Deoxycytidine + Orthophosphate (R01664, EC 3.1.3.5). Catalysed by 2',3'-cyclic-nucleotide 2'-phosphodiesterase / 3'-nucleotidase / 5'-nucleotidase: MUN89_07125.
* Deoxycytidine => dCMP. ATP + Deoxycytidine <=> ADP + dCMP (R01666, EC 2.7.1.74). Catalysed by deoxyadenosine/deoxycytidine kinase: MUN89_01840.
* dCMP <=> dCDP. ATP + dCMP <=> ADP + dCDP (R01665, EC 2.7.4.25). Catalysed by CMP/dCMP kinase: cmk.
* Deoxycytidine => Deoxyuridine. Deoxycytidine + H2O <=> Deoxyuridine + Ammonia (R02485, EC 3.5.4.5). Catalysed by cytidine deaminase: cdd.
* dCTP => dUTP. dCTP + H2O <=> dUTP + Ammonia (R02325, EC 3.5.4.13). Catalysed by dCTP deaminase: dcd (MUN89_00910), dcd (MUN89_21010).
* dTMP => Thymidine. dTMP + H2O <=> Thymidine + Orthophosphate (R01569, EC 3.1.3.5). Catalysed by 2',3'-cyclic-nucleotide 2'-phosphodiesterase / 3'-nucleotidase / 5'-nucleotidase: MUN89_07125.
* Thymidine => dTMP. ATP + Thymidine <=> ADP + dTMP (R01567, EC 2.7.1.21). Catalysed by thymidine kinase: MUN89_05130.
* Thymidine <=> Thymine. Thymidine + Orthophosphate <=> Thymine + 2-Deoxy-D-ribose 1-phosphate (R01570, EC 2.4.2.2). Catalysed by pyrimidine-nucleoside phosphorylase: MUN89_11725.
* Adenosine <=> Adenine. Adenosine + Orthophosphate <=> Adenine + alpha-D-Ribose 1-phosphate (R01561, EC 2.4.2.1). Catalysed by purine-nucleoside phosphorylase: MUN89_11720; purine-nucleoside phosphorylase: deoD; purine-nucleoside/S-methyl-5'-thioadenosine phosphorylase / adenosine deaminase: pgeF.
* Xanthine => Xanthosine 5'-phosphate. Xanthosine 5'-phosphate + Diphosphate <=> Xanthine + 5-Phospho-alpha-D-ribose 1-diphosphate (R02142, EC 2.4.2.8). Catalysed by hypoxanthine phosphoribosyltransferase: hpt.
* Xanthosine 5'-phosphate => Xanthosine. Xanthosine 5'-phosphate + H2O <=> Xanthosine + Orthophosphate (R02719, EC 3.1.3.5). Catalysed by 2',3'-cyclic-nucleotide 2'-phosphodiesterase / 3'-nucleotidase / 5'-nucleotidase: MUN89_07125.
* Xanthosine <=> Xanthine. Xanthosine + Orthophosphate <=> Xanthine + alpha-D-Ribose 1-phosphate (R02297, EC 2.4.2.1). Catalysed by purine-nucleoside phosphorylase: MUN89_11720; purine-nucleoside phosphorylase: deoD.
* XTP => Xanthosine 5'-phosphate. XTP + H2O <=> Xanthosine 5'-phosphate + Diphosphate (R02720, EC 3.6.1.66). Catalysed by XTP/dITP diphosphohydrolase: MUN89_10050.
* dIDP <=> dITP. ATP + dIDP <=> ADP + dITP (R03530, EC 2.7.4.6). Catalysed by nucleoside-diphosphate kinase: ndk.
* dITP => 2'-Deoxyinosine 5'-phosphate. dITP + H2O <=> 2'-Deoxyinosine 5'-phosphate + Diphosphate (R03531, EC 3.6.1.66). Catalysed by XTP/dITP diphosphohydrolase: MUN89_10050.
* 2'-Deoxyinosine 5'-phosphate => Deoxyinosine. 2'-Deoxyinosine 5'-phosphate + H2O <=> Deoxyinosine + Orthophosphate (R12958, EC 3.1.3.5). Catalysed by 2',3'-cyclic-nucleotide 2'-phosphodiesterase / 3'-nucleotidase / 5'-nucleotidase: MUN89_07125.
* Deoxyinosine <=> Hypoxanthine. Deoxyinosine + Orthophosphate <=> Hypoxanthine + 2-Deoxy-D-ribose 1-phosphate (R02748, EC 2.4.2.1). Catalysed by purine-nucleoside phosphorylase: MUN89_11720; purine-nucleoside phosphorylase: deoD.
* XTP => XDP. XTP + H2O <=> XDP + Orthophosphate (R12589, EC 3.6.1.73). Catalysed by inosine/xanthosine triphosphatase: MUN89_09455.
* ITP => IDP. ITP + H2O <=> IDP + Orthophosphate (R00719, EC 3.6.1.73). Catalysed by inosine/xanthosine triphosphatase: MUN89_09455.
* IDP <=> ITP. ATP + IDP <=> ADP + ITP (R00722, EC 2.7.4.6). Catalysed by nucleoside-diphosphate kinase: ndk.
* dAMP <=> dADP. ATP + dAMP <=> ADP + dADP (R01547, EC 2.7.4.3). Catalysed by adenylate kinase: MUN89_01040, MUN89_15925.
* dAMP => Deoxyadenosine. dAMP + H2O <=> Deoxyadenosine + Orthophosphate (R02088, EC 3.1.3.5). Catalysed by 2',3'-cyclic-nucleotide 2'-phosphodiesterase / 3'-nucleotidase / 5'-nucleotidase: MUN89_07125.
* Deoxyadenosine => dAMP. ATP + Deoxyadenosine <=> ADP + dAMP (R02089, EC 2.7.1.76). Catalysed by deoxyadenosine/deoxycytidine kinase: MUN89_01840.
* Deoxyadenosine <=> Adenine. Deoxyadenosine + Orthophosphate <=> Adenine + 2-Deoxy-D-ribose 1-phosphate (R02557, EC 2.4.2.1). Catalysed by purine-nucleoside phosphorylase: MUN89_11720; purine-nucleoside phosphorylase: deoD.

Modules complete in this genome
* Guanine ribonucleotide biosynthesis, IMP => GDP,GTP (M00050)
* Pyrimidine ribonucleotide biosynthesis, UMP => UDP/UTP,CDP/CTP (M00052)
* Deoxyribonucleotide biosynthesis, ADP/GDP/CDP/UDP => dATP/dGTP/dCTP/dUTP (M00053)
